One subsystem of 2702.328 (emmamglass/bacterialvaginosis_interactions), a genome-scale metabolic model of Gardnerella vaginalis: 5 reactions and 5 genes.
The model file names no subsystems; reactions are grouped by the subsystem or pathway that their identifiers have in BiGG, VMH, KEGG or MetaCyc, so a group may be only a fragment of its pathway.
Identifiers like gvg:HMPREF0421_21285 are KEGG genes, often of other species, which seem to stand in for this genome's matching genes.

reaction | equation | compartment | EC | gene rule | PMID
3,4-Dihydroxyphenylglycolaldehyde Reductase | 3,4-Dihydroxymandelaldehyde + NADH + H+ <=> 3,4-Dihydroxyphenylethyleneglycol + NAD | cytosol | 1.1.1.1 | gvg:HMPREF0421_21285 or gvg:HMPREF0421_20841 | -
3-(4-Hydroxyphenyl)pyruvate keto-enol-isomerase | p-hydroxyphenylpyruvate => 4-Hydroxy-enol-phenylpyruvate | cytosol | 5.3.2.1 | nop:Nos7524_1812 | -
3,4-Dihydroxy-L-Phenylalanine:Oxygen 4,5-Oxidoreductase (Recyclizing) | L-Dopa + O2 => 4-(L-Alanin-3-yl)-2-hydroxy-cis,cis-muconate 6-semialdehyde + H+ | cytosol | 1.13.11.-, 1.13.11.29 | mtv:RVBD_0781 | -
5-Oxopent-3-ene-1,2,5-tricarboxylate carboxy-lyase | 5-Carboxy-2-oxohept-3-enedioate + H+ => 2-Hydroxyhepta-2,4-dienedioate + CO2 | cytosol | 4.1.1.68 | aad:TC41_0457 | -
rxn02885 | 2-Oxohept-3-enedioate <=> 2-Hydroxyhepta-2,4-dienedioate | cytosol | 5.3.2.M1, 5.3.3.- | aad:TC41_0457 | -

Subsystem: Tyrosine metabolism